Reactions with no subsystem in Calditerrivibrio nitroreducens DSM 19672 (part 1 of 2)
Subsystem of KBase model GCF_000183405.1, a genome-scale metabolic model of Calditerrivibrio nitroreducens DSM 19672. It holds 213 reactions and 159 genes.

1. FACOAL160(ISO), EC 6.2.1.3
   ATP + CoA + fa6 → PPi + AMP + fa6coa  (cytosol)
   Genes: CALNI_RS09210 and CALNI_RS01725 and CALNI_RS02780 and CALNI_RS01430

2. isohexadecanoyl-1-acylglycerol-3-phosphate O-acyltransferase, EC 2.3.1.51
   fa6coa + 1-isohexadecanoyl-sn-glycerol 3-phosphate → CoA + H+ + 1,2-diisohexadecanoyl-sn-glycerol 3-phosphate  (cytosol)
   Genes: CALNI_RS05515

3. isohexadecanoyl-phosphatidate cytidylyltransferase, EC 2.7.7.41
   CTP + 1,2-diisohexadecanoyl-sn-glycerol 3-phosphate ⇌ PPi + H+ + CDP-1,2-diisohexadecanoylglycerol  (cytosol)
   Genes: CALNI_RS10130

4. isohexadecanoyl-CDPdiacylglycerol-serine O-phosphatidyltransferase, EC 2.7.8.8
   L-Serine + CDP-1,2-diisohexadecanoylglycerol → CMP + 2 H+ + Diisohexadecanoylphosphatidylserine  (cytosol)
   Genes: CALNI_RS02460

5. isohexadecanoyl-phosphatidylserine decarboxylase, EC 4.1.1.65
   2 H+ + Diisohexadecanoylphosphatidylserine ⇌ CO2 + Diisohexadecanoylphosphatidylethanolamine  (cytosol)
   Genes: CALNI_RS02465

6. isohexadecanoyl-CDPdiacylglycerol:sn-glycerol-3-phosphate 3-phosphatidyltransferase, EC 2.7.8.5
   Glycerol-3-phosphate + CDP-1,2-diisohexadecanoylglycerol ⇌ CMP + Diisohexadecanoylphosphatidylglycerophosphate  (cytosol)
   Genes: CALNI_RS05570 and CALNI_RS08390

7. isohexadecanoyl-Phosphatidylglycerophosphate phosphohydrolase, EC 3.1.3.27
   H2O + Diisohexadecanoylphosphatidylglycerophosphate → Phosphate + H+ + Diisohexadecanoylphosphatidylglycerol  (cytosol)
   Genes: CALNI_RS09810

8. isohexadecanoyl-cardiolipin synthase
   2 Diisohexadecanoylphosphatidylglycerol ⇌ Glycerol + Isohexadecanoylcardiolipin (B. subtilis)  (cytosol)
   Genes: CALNI_RS06610

9. stearoyl-cardiolipin synthase
   2 Phosphatidylglycerol dioctadecanoyl ⇌ Glycerol + Stearoylcardiolipin (B. subtilis)  (cytosol)
   Genes: CALNI_RS06610

10. isoheptadecanoyl-cardiolipin synthase
   2 Diisoheptadecanoylphosphatidylglycerol ⇌ Glycerol + Isoheptadecanoylcardiolipin (B. subtilis)  (cytosol)
   Genes: CALNI_RS06610

11. anteisoheptadecanoyl-cardiolipin synthase
   2 Dianteisoheptadecanoylphosphatidylglycerol ⇌ Glycerol + Anteisoheptadecanoylcardiolipin (B. subtilis)  (cytosol)
   Genes: CALNI_RS06610

12. myristoyl-cardiolipin synthase
   2 Phosphatidylglycerol ditetradecanoyl ⇌ Glycerol + Myristoylcardiolipin (B. subtilis)  (cytosol)
   Genes: CALNI_RS06610

13. isopentadecanoyl-cardiolipin synthase
   2 Diisopentadecanoylphosphatidylglycerol ⇌ Glycerol + Isopentadecanoylcardiolipin (B. subtilis)  (cytosol)
   Genes: CALNI_RS06610

14. palmitoyl-cardiolipin synthase
   2 Phosphatidylglycerol dihexadecanoyl ⇌ Glycerol + Palmitoylcardiolipin (B. subtilis)  (cytosol)
   Genes: CALNI_RS06610

15. isotetradecanoyl-cardiolipin synthase
   2 Diisotetradecanoylphosphatidylglycerol ⇌ Glycerol + Isotetradecanoylcardiolipin (B. subtilis)  (cytosol)
   Genes: CALNI_RS06610

16. anteisopentadecanoyl-cardiolipin synthase
   2 Dianteisopentadecanoylphosphatidylglycerol ⇌ Glycerol + Anteisopentadecanoylcardiolipin (B. subtilis)  (cytosol)
   Genes: CALNI_RS06610

17. GramNegativeBiomass auto biomass
   35.5403 H2O + 40.1102 ATP + 0.00309647 NAD + 0.00309647 NADP + 0.00309647 CoA + 0.00309647 FAD + 0.00309647 Pyridoxal phosphate + 0.00309647 S-Adenosyl-L-methionine + 0.219088 L-Glutamate + 0.00309647 Heme + 0.00309647 Mn2+ + 0.50987 Glycine + 0.00309647 Zn2+ + 0.427934 L-Alanine + 0.135407 GTP + 0.285438 L-Lysine + 0.200831 L-Aspartate + 0.00309647 GSH + 0.00309647 Sulfate + 0.246697 L-Arginine + 0.0841036 CTP + 0.219088 L-Glutamine + 0.179456 L-Serine + 0.00309647 TPP + 0.00309647 Cu2+ + 0.127801 L-Methionine + 0.0908319 UTP + 0.00309647 Ca2+ + 0.0472019 L-Tryptophan + 0.154519 L-Phenylalanine + 0.120677 L-Tyrosine + 0.0761465 L-Cysteine + 0.00309647 Tetrahydrofolate + 0.00309647 Cl- + 0.375389 L-Leucine + 0.0206377 dATP + 0.00309647 Putrescine + 0.0792636 L-Histidine + 0.184355 L-Proline + 0.200831 L-Asparagine + 0.00309647 Co2+ + 0.352233 L-Valine + 0.211073 L-Threonine + 0.00309647 Calomide + 0.00309647 10-Formyltetrahydrofolate + 0.00309647 K+ + 0.00309647 Riboflavin + 0.0114084 dGTP + 0.00309647 Mg + 0.00309647 Spermidine + 0.241799 L-Isoleucine + 0.00309647 5-Methyltetrahydrofolate + 0.0114084 dCTP + 0.0206377 TTP + 0.00309647 Siroheme + 0.0250106 Bactoprenyl diphosphate + 0.00309647 Fe2+ + 0.00309647 fe3 + 0.00309647 ACP + 0.00309647 2-Demethylmenaquinone 8 + 0.0250106 core oligosaccharide lipid A + 0.00309647 Menaquinone 8 + 0.010648 phosphatidylethanolamine dioctadecanoyl + 0.010648 Phosphatidylglycerol dioctadecanoyl + 0.00309647 Ubiquinone-8 + 0.0250106 Peptidoglycan polymer (n subunits) + 0.010648 Diisoheptadecanoylphosphatidylethanolamine + 0.010648 Dianteisoheptadecanoylphosphatidylethanolamine + 0.010648 Diisoheptadecanoylphosphatidylglycerol + 0.010648 Dianteisoheptadecanoylphosphatidylglycerol + 0.010648 Stearoylcardiolipin (B. subtilis) + 0.010648 Isoheptadecanoylcardiolipin (B. subtilis) + 0.010648 Anteisoheptadecanoylcardiolipin (B. subtilis) + Protein biosynthesis + DNA replication + RNA transcription → 40 ADP + 39.9969 Phosphate + 0.48461 PPi + 40 H+ + 0.00309647 Dimethylbenzimidazole + 0.00309647 Cobinamide + Biomass + 0.00309647 apo-ACP + 0.0250106 Peptidoglycan polymer (n-1 subunits)  (cytosol)

18. Peptidoglycan subunit synthesis
   Undecaprenyl-diphospho-N-acetylmuramoyl--N-acetylglucosamine-L-ala-D-glu-meso-2-6-diaminopimeloyl-D-ala-D-ala + Peptidoglycan polymer (n-1 subunits) ⇌ Bactoprenyl diphosphate + Peptidoglycan polymer (n subunits)  (cytosol)
   Genes: CALNI_RS03340 and CALNI_RS02905

19. isohexadecanoyl-Diacylglycerol kinase, EC 2.7.1.107
   ATP + 1,2-Diisohexadecanoyl-sn-glycerol ⇌ ADP + 1,2-diisohexadecanoyl-sn-glycerol 3-phosphate  (cytosol)
   Genes: CALNI_RS04825

20. isohexadecanoyl-glycerol-3-phosphate O-acyltransferase, EC 2.3.1.15
   Glycerol-3-phosphate + fa6coa → CoA + 1-isohexadecanoyl-sn-glycerol 3-phosphate  (cytosol)
   Genes: CALNI_RS06125 and CALNI_RS08385

21. 14-methyl-pentadecanoyl-ACP:[acyl-carrier-protein] transferase, EC 2.3.1.0
   CoA + 2 H+ + 14-methyl-pentadecanoyl-ACP ⇌ fa6coa + ACP  (cytosol)
   Genes: CALNI_RS06135

22. [Acyl-carrier-protein] acetyltransferase
   CoA + Myristoyl-ACP ⇌ Myristoyl-CoA + ACP  (cytosol)
   Genes: CALNI_RS06135

23. myristoyl-glycerol-3-phosphate O-acyltransferase, EC 2.3.1.15
   Glycerol-3-phosphate + Myristoyl-CoA → CoA + 1-tetradecanoyl-sn-glycerol 3-phosphate  (cytosol)
   Genes: CALNI_RS06125 and CALNI_RS08385

24. myristoyl-1-acylglycerol-3-phosphate O-acyltransferase, EC 2.3.1.51
   H+ + Myristoyl-CoA + 1-tetradecanoyl-sn-glycerol 3-phosphate → CoA + 1,2-ditetradecanoyl-sn-glycerol 3-phosphate  (cytosol)
   Genes: CALNI_RS05515

25. stearyl-ACP:[acyl-carrier-protein] transferase, EC 2.3.1.3
   CoA + H+ + Octodecanoyl-ACP ⇌ strcoa + ACP  (cytosol)
   Genes: CALNI_RS06135

26. stearoyl-1-acylglycerol-3-phosphate O-acyltransferase, EC 2.3.1.51
   H+ + strcoa + 1-octadecanoyl-sn-glycerol 3-phosphate → CoA + 1,2-dioctadecanoyl-sn-glycerol 3-phosphate  (cytosol)
   Genes: CALNI_RS05515

27. 13-methyl-tetra-decanoyl-ACP:[acyl-carrier-protein] transferase, EC 2.3.1.0
   CoA + 2 H+ + 13-methyl-tetra-decanoyl-ACP ⇌ fa3coa + ACP  (cytosol)
   Genes: CALNI_RS06135

28. isopentadecanoyl-glycerol-3-phosphate O-acyltransferase, EC 2.3.1.15
   Glycerol-3-phosphate + fa3coa → CoA + 1-isopentadecanoyl-sn-glycerol 3-phosphate  (cytosol)
   Genes: CALNI_RS06125 and CALNI_RS08385

29. isopentadecanoyl-1-acylglycerol-3-phosphate O-acyltransferase, EC 2.3.1.51
   fa3coa + 1-isopentadecanoyl-sn-glycerol 3-phosphate → CoA + H+ + 1,2-diisopentadecanoyl-sn-glycerol 3-phosphate  (cytosol)
   Genes: CALNI_RS05515

30. isopentadecanoyl-Diacylglycerol kinase, EC 2.7.1.107
   ATP + 1,2-Diisopentadecanoyl-sn-glycerol ⇌ ADP + 1,2-diisopentadecanoyl-sn-glycerol 3-phosphate  (cytosol)
   Genes: CALNI_RS04825

31. isopentadecanoyl-phosphatidate cytidylyltransferase, EC 2.7.7.41
   CTP + 1,2-diisopentadecanoyl-sn-glycerol 3-phosphate ⇌ PPi + H+ + CDP-1,2-diisopentadecanoylglycerol  (cytosol)
   Genes: CALNI_RS10130

32. isopentadecanoyl-CDPdiacylglycerol:sn-glycerol-3-phosphate 3-phosphatidyltransferase, EC 2.7.8.5
   Glycerol-3-phosphate + CDP-1,2-diisopentadecanoylglycerol ⇌ CMP + Diisopentadecanoylphosphatidylglycerophosphate  (cytosol)
   Genes: CALNI_RS05570 and CALNI_RS08390

33. isopentadecanoyl-Phosphatidylglycerophosphate phosphohydrolase, EC 3.1.3.27
   H2O + Diisopentadecanoylphosphatidylglycerophosphate → Phosphate + H+ + Diisopentadecanoylphosphatidylglycerol  (cytosol)
   Genes: CALNI_RS09810

34. isopentadecanoyl-CDPdiacylglycerol-serine O-phosphatidyltransferase, EC 2.7.8.8
   L-Serine + CDP-1,2-diisopentadecanoylglycerol → CMP + 2 H+ + Diisopentadecanoylphosphatidylserine  (cytosol)
   Genes: CALNI_RS02460

35. isopentadecanoyl-phosphatidylserine decarboxylase, EC 4.1.1.65
   2 H+ + Diisopentadecanoylphosphatidylserine ⇌ CO2 + Diisopentadecanoylphosphatidylethanolamine  (cytosol)
   Genes: CALNI_RS02465

36. 2-methylbutanoyl-CoA:[acyl-carrier-protein] transferase, EC 2.3.1.0
   2-Methylbutyryl-CoA + ACP ⇌ CoA + H+ + 2-methylbutyryl-ACP  (cytosol)
   Genes: CALNI_RS06135

37. 4-methyl-3-oxo-hexanoyl-ACP:malonyl-[acyl-carrier-protein] C-acyltransferase (decarboxylating), EC 2.3.1.0
   Malonyl-acyl-carrierprotein- + 2-methylbutyryl-ACP → CO2 + ACP + 4-methyl-3-oxo-hexanoyl-ACP  (cytosol)
   Genes: CALNI_RS06130 and CALNI_RS06150

38. 2-methylpropionyl-CoA:[acyl-carrier-protein] transferase, EC 2.3.1.0
   Isobutyryl-CoA + ACP ⇌ CoA + H+ + isobutyryl-ACP  (cytosol)
   Genes: CALNI_RS06135

39. 2-methylpropionyl-ACP:malonyl-[acyl-carrier-protein] C-acyltransferase (decarboxylating), EC 2.3.1.0
   Malonyl-acyl-carrierprotein- + isobutyryl-ACP → CO2 + ACP + 4-methyl-3-oxo-pentanoyl-ACP  (cytosol)
   Genes: CALNI_RS06130 and CALNI_RS06150

40. 14-methyl-hexa-decanoyl-ACP:[acyl-carrier-protein] transferase, EC 2.3.1.0
   CoA + 2 H+ + 14-methyl-hexa-decanoyl-ACP ⇌ fa12coa + ACP  (cytosol)
   Genes: CALNI_RS06135

41. anteisoheptadecanoyl-1-acylglycerol-3-phosphate O-acyltransferase, EC 2.3.1.51
   fa12coa + 1-anteisoheptadecanoyl-sn-glycerol 3-phosphate → CoA + H+ + 1,2-dianteisoheptadecanoyl-sn-glycerol 3-phosphate  (cytosol)
   Genes: CALNI_RS05515

42. anteisoheptadecanoyl-Diacylglycerol kinase, EC 2.7.1.107
   ATP + 1,2-Dianteisoheptadecanoyl-sn-glycerol ⇌ ADP + 1,2-dianteisoheptadecanoyl-sn-glycerol 3-phosphate  (cytosol)
   Genes: CALNI_RS04825

43. anteisoheptadecanoyl-phosphatidate cytidylyltransferase, EC 2.7.7.41
   CTP + 1,2-dianteisoheptadecanoyl-sn-glycerol 3-phosphate ⇌ PPi + H+ + CDP-1,2-dianteisoheptadecanoylglycerol  (cytosol)
   Genes: CALNI_RS10130

44. anteisoheptadecanoyl-CDPdiacylglycerol-serine O-phosphatidyltransferase, EC 2.7.8.8
   L-Serine + CDP-1,2-dianteisoheptadecanoylglycerol → CMP + 2 H+ + Dianteisoheptadecanoylphosphatidylserine  (cytosol)
   Genes: CALNI_RS02460

45. anteisoheptadecanoyl-phosphatidylserine decarboxylase, EC 4.1.1.65
   2 H+ + Dianteisoheptadecanoylphosphatidylserine ⇌ CO2 + Dianteisoheptadecanoylphosphatidylethanolamine  (cytosol)
   Genes: CALNI_RS02465

46. anteisoheptadecanoyl-CDPdiacylglycerol:sn-glycerol-3-phosphate 3-phosphatidyltransferase, EC 2.7.8.5
   Glycerol-3-phosphate + CDP-1,2-dianteisoheptadecanoylglycerol ⇌ CMP + Dianteisoheptadecanoylphosphatidylglycerophosphate  (cytosol)
   Genes: CALNI_RS08390 and CALNI_RS05570

47. anteisoheptadecanoyl-Phosphatidylglycerophosphate phosphohydrolase, EC 3.1.3.27
   H2O + Dianteisoheptadecanoylphosphatidylglycerophosphate → Phosphate + H+ + Dianteisoheptadecanoylphosphatidylglycerol  (cytosol)
   Genes: CALNI_RS09810

48. anteisoheptadecanoyl-glycerol-3-phosphate O-acyltransferase, EC 2.3.1.15
   Glycerol-3-phosphate + fa12coa → CoA + 1-anteisoheptadecanoyl-sn-glycerol 3-phosphate  (cytosol)
   Genes: CALNI_RS06125 and CALNI_RS08385

49. 12-methyl-tetra-decanoyl-ACP:[acyl-carrier-protein] transferase, EC 2.3.1.0
   CoA + 2 H+ + 12-methyl-tetra-decanoyl-ACP ⇌ fa4coa + ACP  (cytosol)
   Genes: CALNI_RS06135

50. anteisopentadecanoyl-glycerol-3-phosphate O-acyltransferase, EC 2.3.1.15
   Glycerol-3-phosphate + fa4coa → CoA + 1-anteisopentadecanoyl-sn-glycerol 3-phosphate  (cytosol)
   Genes: CALNI_RS06125 and CALNI_RS08385

51. anteisopentadecanoyl-1-acylglycerol-3-phosphate O-acyltransferase, EC 2.3.1.51
   fa4coa + 1-anteisopentadecanoyl-sn-glycerol 3-phosphate → CoA + H+ + 1,2-dianteisopentadecanoyl-sn-glycerol 3-phosphate  (cytosol)
   Genes: CALNI_RS05515

52. anteisopentadecanoyl-phosphatidate cytidylyltransferase, EC 2.7.7.41
   CTP + 1,2-dianteisopentadecanoyl-sn-glycerol 3-phosphate ⇌ PPi + H+ + CDP-1,2-dianteisopentadecanoylglycerol  (cytosol)
   Genes: CALNI_RS10130

53. anteisopentadecanoyl-CDPdiacylglycerol-serine O-phosphatidyltransferase, EC 2.7.8.8
   L-Serine + CDP-1,2-dianteisopentadecanoylglycerol → CMP + 2 H+ + Dianteisopentadecanoylphosphatidylserine  (cytosol)
   Genes: CALNI_RS02460

54. anteisopentadecanoyl-phosphatidylserine decarboxylase, EC 4.1.1.65
   2 H+ + Dianteisopentadecanoylphosphatidylserine ⇌ CO2 + Dianteisopentadecanoylphosphatidylethanolamine  (cytosol)
   Genes: CALNI_RS02465

55. anteisopentadecanoyl-CDPdiacylglycerol:sn-glycerol-3-phosphate 3-phosphatidyltransferase, EC 2.7.8.5
   Glycerol-3-phosphate + CDP-1,2-dianteisopentadecanoylglycerol ⇌ CMP + Dianteisopentadecanoylphosphatidylglycerophosphate  (cytosol)
   Genes: CALNI_RS05570 and CALNI_RS08390

56. anteisopentadecanoyl-Phosphatidylglycerophosphate phosphohydrolase, EC 3.1.3.27
   H2O + Dianteisopentadecanoylphosphatidylglycerophosphate → Phosphate + H+ + Dianteisopentadecanoylphosphatidylglycerol  (cytosol)
   Genes: CALNI_RS09810

57. anteisopentadecanoyl-Diacylglycerol kinase, EC 2.7.1.107
   ATP + 1,2-Dianteisopentadecanoyl-sn-glycerol ⇌ ADP + 1,2-dianteisopentadecanoyl-sn-glycerol 3-phosphate  (cytosol)
   Genes: CALNI_RS04825

58. 12-methyl-tridecanoyl-ACP:[acyl-carrier-protein] transferase, EC 2.3.1.0
   CoA + 2 H+ + 12-methyl-tridecanoyl-ACP ⇌ fa1coa + ACP  (cytosol)
   Genes: CALNI_RS06135

59. isotetradecanoyl-1-acylglycerol-3-phosphate O-acyltransferase, EC 2.3.1.51
   fa1coa + 1-isotetradecanoyl-sn-glycerol 3-phosphate → CoA + H+ + 1,2-diisotetradecanoyl-sn-glycerol 3-phosphate  (cytosol)
   Genes: CALNI_RS05515

60. isotetradecanoyl-phosphatidate cytidylyltransferase, EC 2.7.7.41
   CTP + 1,2-diisotetradecanoyl-sn-glycerol 3-phosphate ⇌ PPi + H+ + CDP-1,2-diisotetradecanoylglycerol  (cytosol)
   Genes: CALNI_RS10130

61. isotetradecanoyl-CDPdiacylglycerol-serine O-phosphatidyltransferase, EC 2.7.8.8
   L-Serine + CDP-1,2-diisotetradecanoylglycerol → CMP + 2 H+ + Diisotetradecanoylphosphatidylserine  (cytosol)
   Genes: CALNI_RS02460

62. isotetradecanoyl-phosphatidylserine decarboxylase, EC 4.1.1.65
   2 H+ + Diisotetradecanoylphosphatidylserine ⇌ CO2 + Diisotetradecanoylphosphatidylethanolamine  (cytosol)
   Genes: CALNI_RS02465

63. isotetradecanoyl-CDPdiacylglycerol:sn-glycerol-3-phosphate 3-phosphatidyltransferase, EC 2.7.8.5
   Glycerol-3-phosphate + CDP-1,2-diisotetradecanoylglycerol ⇌ CMP + Diisotetradecanoylphosphatidylglycerophosphate  (cytosol)
   Genes: CALNI_RS05570 and CALNI_RS08390

64. isotetradecanoyl-Phosphatidylglycerophosphate phosphohydrolase, EC 3.1.3.27
   H2O + Diisotetradecanoylphosphatidylglycerophosphate → Phosphate + H+ + Diisotetradecanoylphosphatidylglycerol  (cytosol)
   Genes: CALNI_RS09810

65. isotetradecanoyl-Diacylglycerol kinase, EC 2.7.1.107
   ATP + 1,2-Diisotetradecanoyl-sn-glycerol ⇌ ADP + 1,2-diisotetradecanoyl-sn-glycerol 3-phosphate  (cytosol)
   Genes: CALNI_RS04825

66. isotetradecanoyl-glycerol-3-phosphate O-acyltransferase, EC 2.3.1.15
   Glycerol-3-phosphate + fa1coa → CoA + 1-isotetradecanoyl-sn-glycerol 3-phosphate  (cytosol)
   Genes: CALNI_RS06125 and CALNI_RS08385

67. 15-methyl-hexa-decanoyl-ACP:[acyl-carrier-protein] transferase, EC 2.3.1.0
   CoA + 2 H+ + 15-methyl-hexa-decanoyl-ACP ⇌ fa11coa + ACP  (cytosol)
   Genes: CALNI_RS06135

68. isoheptadecanoyl-glycerol-3-phosphate O-acyltransferase, EC 2.3.1.15
   Glycerol-3-phosphate + fa11coa → CoA + 1-isoheptadecanoyl-sn-glycerol 3-phosphate  (cytosol)
   Genes: CALNI_RS06125 and CALNI_RS08385

69. isoheptadecanoyl-1-acylglycerol-3-phosphate O-acyltransferase, EC 2.3.1.51
   fa11coa + 1-isoheptadecanoyl-sn-glycerol 3-phosphate → CoA + H+ + 1,2-diisoheptadecanoyl-sn-glycerol 3-phosphate  (cytosol)
   Genes: CALNI_RS05515

70. isoheptadecanoyl-Diacylglycerol kinase, EC 2.7.1.107
   ATP + 1,2-Diisoheptadecanoyl-sn-glycerol ⇌ ADP + 1,2-diisoheptadecanoyl-sn-glycerol 3-phosphate  (cytosol)
   Genes: CALNI_RS04825

71. isoheptadecanoyl-phosphatidate cytidylyltransferase, EC 2.7.7.41
   CTP + 1,2-diisoheptadecanoyl-sn-glycerol 3-phosphate ⇌ PPi + H+ + CDP-1,2-diisoheptadecanoylglycerol  (cytosol)
   Genes: CALNI_RS10130

72. isoheptadecanoyl-CDPdiacylglycerol-serine O-phosphatidyltransferase, EC 2.7.8.8
   L-Serine + CDP-1,2-diisoheptadecanoylglycerol → CMP + 2 H+ + Diisoheptadecanoylphosphatidylserine  (cytosol)
   Genes: CALNI_RS02460

73. isoheptadecanoyl-phosphatidylserine decarboxylase, EC 4.1.1.65
   2 H+ + Diisoheptadecanoylphosphatidylserine ⇌ CO2 + Diisoheptadecanoylphosphatidylethanolamine  (cytosol)
   Genes: CALNI_RS02465

74. isoheptadecanoyl-CDPdiacylglycerol:sn-glycerol-3-phosphate 3-phosphatidyltransferase, EC 2.7.8.5
   Glycerol-3-phosphate + CDP-1,2-diisoheptadecanoylglycerol ⇌ CMP + Diisoheptadecanoylphosphatidylglycerophosphate  (cytosol)
   Genes: CALNI_RS08390 and CALNI_RS05570

75. isoheptadecanoyl-Phosphatidylglycerophosphate phosphohydrolase, EC 3.1.3.27
   H2O + Diisoheptadecanoylphosphatidylglycerophosphate → Phosphate + H+ + Diisoheptadecanoylphosphatidylglycerol  (cytosol)
   Genes: CALNI_RS09810

76. 3-methylbutanoyl-CoA:[acyl-carrier-protein] transferase, EC 2.3.1.0
   Isovaleryl-CoA + ACP ⇌ CoA + H+ + isovaleryl-ACP  (cytosol)
   Genes: CALNI_RS06135

77. 3-methylbutanoyl-ACP:malonyl-[acyl-carrier-protein] C-acyltransferase (decarboxylating), EC 2.3.1.0
   Malonyl-acyl-carrierprotein- + isovaleryl-ACP → CO2 + ACP + 5-methyl-3-oxo-hexanoyl-ACP  (cytosol)
   Genes: CALNI_RS06130 and CALNI_RS06150

78. 5-methyl-3-oxo-hexanoyl-ACP:NADP+ oxidoreductase, EC 1.1.1.0
   NADPH + H+ + 5-methyl-3-oxo-hexanoyl-ACP ⇌ NADP + 5-methyl-3-hydroxy-hexanoyl-ACP  (cytosol)
   Genes: CALNI_RS00980 and CALNI_RS06140

79. 5-methyl-3-hydroxy-hexanoyl-ACP hydro-lyase, EC 4.2.1.0
   5-methyl-3-hydroxy-hexanoyl-ACP → H2O + 5-methyl-trans-hex-2-enoyl-ACP  (cytosol)

80. 5-methyl-trans-hex-2-enoyl-ACP:NAD+ oxidoreductase (A-specific), EC 1.3.1.0
   NADH + H+ + 5-methyl-trans-hex-2-enoyl-ACP → NAD + 5-methyl-hexanoyl-ACP  (cytosol)
   Genes: CALNI_RS04985

81. 5-methyl-hexanoyl-ACP:malonyl-[acyl-carrier-protein] C-acyltransferase (decarboxylating), EC 2.3.1.0
   Malonyl-acyl-carrierprotein- + 5-methyl-hexanoyl-ACP → CO2 + ACP + 7-methyl-3-oxo-octanoyl-ACP  (cytosol)
   Genes: CALNI_RS06130 and CALNI_RS06150

82. 7-methyl-3-oxo-octanoyl-ACP:NADP+ oxidoreductase, EC 1.1.1.0
   NADPH + H+ + 7-methyl-3-oxo-octanoyl-ACP ⇌ NADP + 7-methyl-3-hydroxy-octanoyl-ACP  (cytosol)
   Genes: CALNI_RS00980 and CALNI_RS06140

83. 7-methyl-3-hydroxy-octanoyl-ACP hydro-lyase, EC 4.2.1.0
   7-methyl-3-hydroxy-octanoyl-ACP → H2O + 7-methyl-trans-oct-2-enoyl-ACP  (cytosol)

84. 7-methyl-trans-oct-2-enoyl-ACP:NAD+ oxidoreductase (A-specific), EC 1.3.1.0
   NADH + H+ + 7-methyl-trans-oct-2-enoyl-ACP → NAD + 7-methyl-octanoyl-ACP  (cytosol)
   Genes: CALNI_RS04985

85. 7-methyl-octanoyl-ACP:malonyl-[acyl-carrier-protein] C-acyltransferase (decarboxylating), EC 2.3.1.0
   Malonyl-acyl-carrierprotein- + 7-methyl-octanoyl-ACP → CO2 + ACP + 9-methyl-3-oxo-decanoyl-ACP  (cytosol)
   Genes: CALNI_RS06130 and CALNI_RS06150

86. 9-methyl-3-oxo-decanoyl-ACP:NADP+ oxidoreductase, EC 1.1.1.0
   NADPH + H+ + 9-methyl-3-oxo-decanoyl-ACP ⇌ NADP + 9-methyl-3-hydroxy-decanoyl-ACP  (cytosol)
   Genes: CALNI_RS00980 and CALNI_RS06140

87. 9-methyl-3-hydroxy-decanoyl-ACP hydro-lyase, EC 4.2.1.0
   9-methyl-3-hydroxy-decanoyl-ACP → H2O + 9-methyl-trans-dec-2-enoyl-ACP  (cytosol)

88. 9-methyl-trans-dec-2-enoyl-ACP:NAD+ oxidoreductase (A-specific), EC 1.3.1.0
   NADH + H+ + 9-methyl-trans-dec-2-enoyl-ACP → NAD + 9-methyl-decanoyl-ACP  (cytosol)
   Genes: CALNI_RS04985

89. 9-methyl-decanoyl-ACP:malonyl-[acyl-carrier-protein] C-acyltransferase (decarboxylating), EC 2.3.1.0
   Malonyl-acyl-carrierprotein- + 9-methyl-decanoyl-ACP → CO2 + ACP + 11-methyl-3-oxo-dodecanoyl-ACP  (cytosol)
   Genes: CALNI_RS06130 and CALNI_RS06150

90. 11-methyl-3-oxo-dodecanoyl-ACP:NADP+ oxidoreductase, EC 1.1.1.0
   NADPH + H+ + 11-methyl-3-oxo-dodecanoyl-ACP ⇌ NADP + 11-methyl-3-hydroxy-dodecanoyl-ACP  (cytosol)
   Genes: CALNI_RS00980 and CALNI_RS06140

91. 11-methyl-3-hydroxy-dodecanoyl-ACP hydro-lyase, EC 4.2.1.0
   11-methyl-3-hydroxy-dodecanoyl-ACP → H2O + 11-methyl-trans-dodec-2-enoyl-ACP  (cytosol)

92. 11-methyl-trans-dodec-2-enoyl-ACP:NAD+ oxidoreductase (A-specific), EC 1.3.1.0
   NADH + H+ + 11-methyl-trans-dodec-2-enoyl-ACP → NAD + 11-methyl-dodecanoyl-ACP  (cytosol)
   Genes: CALNI_RS04985

93. 11-methyl-dodecanoyl-ACP:malonyl-[acyl-carrier-protein] C-acyltransferase (decarboxylating), EC 2.3.1.0
   Malonyl-acyl-carrierprotein- + 11-methyl-dodecanoyl-ACP → CO2 + ACP + 13-methyl-3-oxo-tetra-decanoyl-ACP  (cytosol)
   Genes: CALNI_RS06130 and CALNI_RS06150

94. 13-methyl-3-oxo-tetra-decanoyl-ACP:NADP+ oxidoreductase, EC 1.1.1.0
   NADPH + H+ + 13-methyl-3-oxo-tetra-decanoyl-ACP ⇌ NADP + 13-methyl-3-hydroxy-tetra-decanoyl-ACP  (cytosol)
   Genes: CALNI_RS00980 and CALNI_RS06140

95. 13-methyl-3-hydroxy-tetra-decanoyl-ACP hydro-lyase, EC 4.2.1.0
   13-methyl-3-hydroxy-tetra-decanoyl-ACP → H2O + 13-methyl-trans-tetra-dec-2-enoyl-ACP  (cytosol)

96. 13-methyl-trans-tetra-dec-2-enoyl-ACP:NAD+ oxidoreductase (A-specific), EC 1.3.1.0
   NADH + H+ + 13-methyl-trans-tetra-dec-2-enoyl-ACP → NAD + 13-methyl-tetra-decanoyl-ACP  (cytosol)
   Genes: CALNI_RS04985

97. 13-methyl-tetra-decanoyl-ACP:malonyl-[acyl-carrier-protein] C-acyltransferase (decarboxylating), EC 2.3.1.0
   Malonyl-acyl-carrierprotein- + 13-methyl-tetra-decanoyl-ACP → CO2 + ACP + 15-methyl-3-oxo-hexa-decanoyl-ACP  (cytosol)
   Genes: CALNI_RS06130 and CALNI_RS06150

98. 15-methyl-3-oxo-hexa-decanoyl-ACP:NADP+ oxidoreductase, EC 1.1.1.0
   NADPH + H+ + 15-methyl-3-oxo-hexa-decanoyl-ACP ⇌ NADP + 15-methyl-3-hydroxy-hexa-decanoyl-ACP  (cytosol)
   Genes: CALNI_RS00980 and CALNI_RS06140

99. 15-methyl-3-hydroxy-hexa-decanoyl-ACP hydro-lyase, EC 4.2.1.0
   15-methyl-3-hydroxy-hexa-decanoyl-ACP → H2O + 15-methyl-trans-hexa-dec-2-enoyl-ACP  (cytosol)

100. 15-methyl-trans-hexa-dec-2-enoyl-ACP:NAD+ oxidoreductase (A-specific), EC 1.3.1.0
   NADH + H+ + 15-methyl-trans-hexa-dec-2-enoyl-ACP → NAD + 15-methyl-hexa-decanoyl-ACP  (cytosol)
   Genes: CALNI_RS04985

101. 4-methyl-3-oxo-pentanoyl-ACP:NADP+ oxidoreductase, EC 1.1.1.0
   NADPH + H+ + 4-methyl-3-oxo-pentanoyl-ACP ⇌ NADP + 4-methyl-3-hydroxy-pentanoyl-ACP  (cytosol)
   Genes: CALNI_RS00980 and CALNI_RS06140

102. 4-methyl-3-oxo-hexanoyl-ACP:NADP+ oxidoreductase, EC 1.1.1.0
   NADPH + H+ + 4-methyl-3-oxo-hexanoyl-ACP ⇌ NADP + 4-methyl-3-hydroxy-hexanoyl-ACP  (cytosol)
   Genes: CALNI_RS00980 and CALNI_RS06140